KBase model GCF_001499655.1: Thiamine metabolism
Organism: Candidatus Protochlamydia naegleriophila
5 reactions and 3 genes.
The model file names no subsystems; reactions are grouped by the subsystem or pathway that their identifiers have in BiGG, VMH, KEGG or MetaCyc, so a group may be only a fragment of its pathway.

1. glycine oxidase (rxn07295_c0), EC 1.4.3.19
   Glycine -> 3 H+ + Iminoglycine  (cytosol)
   Genes: PNK_RS04220

2. 1-Deoxy-D-xylulose-5-phosphate pyruvate-lyase (carboxylating) (rxn03909_c0), EC 2.2.1.7
   Pyruvate + H+ + Glyceraldehyde3-phosphate -> CO2 + 1-deoxy-D-xylulose5-phosphate  (cytosol)
   Genes: PNK_RS04705

3. ATP:4-amino-2-methyl-5-phosphomethylpyrimidine phosphotransferase (rxn03108_c0), EC 2.7.4.7
   ATP + H+ + 4-Amino-5-phosphomethyl-2-methylpyrimidine -> ADP + 4-Amino-2-methyl-5-diphosphomethylpyrimidine  (cytosol)

4. 2-methyl-4-amino-5-hydroxymethylpyrimidine-diphosphate:4-methyl-5-(2-phosphoethyl)-thiazole 2-methyl-4-aminopyridine-5-methenyltransferase (rxn02305_c0), EC 2.5.1.3
   4-Methyl-5--2-phosphoethyl-thiazole + 4-Amino-2-methyl-5-diphosphomethylpyrimidine -> PPi + Thiamine phosphate  (cytosol)

5. ATP:thiamin-phosphate phosphotransferase (rxn00438_c0), EC 2.7.4.16
   ATP + H+ + Thiamine phosphate <-> ADP + TPP  (cytosol)
   Genes: PNK_RS07455

Genes: PNK_RS04220, PNK_RS04705, PNK_RS07455